# De Novo Triacylglycerol Biosynthesis TG(a-21:0/16:0/a-13:0) (SMP0103144, PW104184)

Organism: Mus musculus
Category: Metabolic

## Description
A triglyceride (TG, triacylglycerol, TAG, or triacylglyceride) is an ester derived from glycerol and three fatty acids. Triglycerides are the main constituents of body fat in humans and other animals, as well as vegetable fat. They are also present in the blood to enable the bidirectional transference of adipose fat and blood glucose from the liver, and are a major component of human skin oils (Wikipedia). De novo biosynthesis of triglycerides is also known as the phosphatidic acid pathway, and it is mainly associated with the liver and adipose tissue. All membrane-localized enzymes are coloured dark green in the image. First, dihydroxyacetone phosphate (or glycerone phosphate) from glycolysis is used by the cytosolic enzyme glycerol-3-phosphate dehydrogenase [NAD(+)] to synthesize sn-glycerol 3-phosphate. Second, the mitochondrial outer membrane enzyme glycerol-3-phosphate acyltransferase esterifies an acyl-group to the sn-1 position of sn-glycerol 3-phosphate to form 1-acyl-sn-glycerol 3-phosphate (lysophosphatidic acid or LPA). The next three steps are localized to the endoplasmic reticulum membrane. The enzyme 1-acyl-sn-glycerol-3-phosphate acyltransferase converts LPA into phosphatidic acid (1,2-diacyl-sn-glycerol 3-phosphate) by esterifying an acyl-group to the sn-2 position of the glycerol backbone. Next, magnesium-dependent phosphatidate phosphatase catalyzes the conversion of phosphatidic acid into diacylglycerol. Last, the enzyme diacylglycerol O-acyltransferase synthesizes triacylglycerol from diacylglycerol and a fatty acyl-CoA.

## Reactions
1. NADH + Dihydroxyacetone phosphate + Hydrogen Ion => NAD + Glycerol 3-phosphate; catalyst: Glycerol-3-phosphate dehydrogenase [NAD(+)], cytoplasmic (Gpd1)
2. Anteisoheneicosanoyl-CoA + Glycerol 3-phosphate => Coenzyme A + LPA(a-21:0/0:0); catalyst: Glycerol-3-phosphate acyltransferase 1, mitochondrial (Gpam)
3. Transport: LPA(a-21:0/0:0) [Mitochondrial Outer Membrane] => LPA(a-21:0/0:0) [Endoplasmic Reticulum Membrane]
4. Palmityl-CoA + LPA(a-21:0/0:0) => Coenzyme A + PA(a-21:0/16:0); catalyst: 1-acyl-sn-glycerol-3-phosphate acyltransferase beta (Agpat2)
5. Water + PA(a-21:0/16:0) => DG(a-21:0/16:0/0:0) + Phosphate; catalyst: Phosphatidate phosphatase LPIN1 (Lpin1)
6. Anteisotridecanoyl-CoA + DG(a-21:0/16:0/0:0) => Coenzyme A + TG(a-21:0/16:0/a-13:0); catalyst: Diacylglycerol O-acyltransferase 1 (Dgat1)

## Linked pathways
Glycolysis via Dihydroxyacetone phosphate

## Proteins
Diacylglycerol O-acyltransferase 1 (Dgat1, Q9Z2A7); Glycerol-3-phosphate acyltransferase 1, mitochondrial (Gpam, Q61586); Phosphatidate phosphatase LPIN1 (Lpin1, Q91ZP3); 1-acyl-sn-glycerol-3-phosphate acyltransferase beta (Agpat2, Q8K3K7); Glycerol-3-phosphate dehydrogenase [NAD(+)], cytoplasmic (Gpd1, P13707)

## Metabolites
Anteisoheneicosanoyl-CoA; Anteisotridecanoyl-CoA; Coenzyme A; DG(a-21:0/16:0/0:0); Dihydroxyacetone phosphate; Glycerol 3-phosphate; Hydrogen Ion; LPA(a-21:0/0:0); NAD; NADH; PA(a-21:0/16:0); Palmityl-CoA; Phosphate; TG(a-21:0/16:0/a-13:0); Water